Mismatch repair - Bacillus anthracis A16R
KEGG pathway banr03430
Organism: Bacillus anthracis A16R (Prokaryotes > Bacteria > Bacilli > Bacillus)
Derived from the reference map by orthology, which does not show that the pathway is active here.
Class: Genetic Information Processing > Replication and repair

Genes
- A16R_39570: DNA mismatch repair protein MutS [K03555]
- A16R_48520: endonuclease MutS2 [K07456]
- A16R_36020: mannonate oxidoreductase [K07456]
- A16R_39560: DNA mismatch repair protein MutL [K03572]
- A16R_11200: helicase [K03657; EC 5.6.2.4]
- A16R_03460: ATP-dependent DNA helicase PcrA [K03657; EC 5.6.2.4]
- A16R_58740: ATP-dependent DNA helicase [K03657; EC 5.6.2.4]
- A16R_28900: DNA helicase UvrD [K03657; EC 5.6.2.4]
- A16R_44530: exodeoxyribonuclease VII large subunit [K03601; EC 3.1.11.6]
- A16R_44520: exodeoxyribonuclease VII small subunit [K03602; EC 3.1.11.6]
- A16R_46950: single-stranded-DNA-specific exonuclease RecJ [K07462; EC 3.1.-.-]
- A16R_22270: single-stranded DNA-binding protein [K03111]
- A16R_58120: single-stranded DNA-binding protein [K03111]
- A16R_49060: DNA polymerase III subunit alpha [K02337; EC 2.7.7.7]
- polC (A16R_40080): PolC-type DNA polymerase III [K03763; EC 2.7.7.7]
- A16R_00020: DNA polymerase III subunit beta [K02338; EC 2.7.7.7]
- A16R_27560: DNA polymerase III subunit beta [K02338; EC 2.7.7.7]
- A16R_00230: DNA polymerase III subunit gamma/tau [K02343; EC 2.7.7.7]
- A16R_46020: DNA polymerase III subunit delta [K02340; EC 2.7.7.7]
- A16R_00360: DNA polymerase III subunit delta' [K02341; EC 2.7.7.7]
- A16R_37220: DNA polymerase III subunit epsilon [K02342; EC 2.7.7.7]
- ligA (A16R_03470): DNA ligase (NAD(+)) LigA [K01972; EC 6.5.1.2]
